Lysine metabolism in Homo sapiens
Subsystem of ecModel_batch (SysBioChalmers/EnzymeConstrained_humanModels), a genome-scale metabolic model of Homo sapiens. It holds 188 reactions and 51 genes.

- lysine => L-lysine + H2O in the cytosol. HMR_6974, no gene assigned.
- L-lysine + SAM => pmet_HMR_6975 in the cytosol. (arm), encoded by (KMT2C and KMT2B) or (KMT2C and KMT2D) or KMT2E or SETD1A or SUV39H1 or DOT1L or NSD2 or KMT5B or ASH1L or KMT2A or KMT5C or SETDB2 or SETD1B or SETDB1 or ENSG00000145391 or NSD3 or SUV39H2 or NSD1 or SETMAR or EHMT1 or SETD2 or KMT5A or SMYD3 or EHMT2.
- pmet_HMR_6975 [cytosol] + 0.045537 prot_Q8NEZ4 [extracellular] + 0.045537 prot_Q9UMN6 [extracellular] => N6-methyl-L-lysine [cytosol] + SAH [cytosol]. (No1), encoded by KMT2C and KMT2B.
- N6-methyl-L-lysine + SAM => pmet_HMR_6976 in the cytosol. (arm), encoded by (KMT2C and KMT2B) or (KMT2C and KMT2D) or KMT2E or SETD1A or SUV39H1 or DOT1L or NSD2 or KMT5B or ASH1L or KMT2A or KMT5C or SETDB2 or SETD1B or SETDB1 or ENSG00000145391 or NSD3 or SUV39H2 or NSD1 or SETMAR or EHMT1 or SETD2 or KMT5A or SMYD3 or EHMT2.
- 0.045537 prot_Q8NEZ4 [extracellular] + 0.045537 prot_Q9UMN6 [extracellular] + pmet_HMR_6976 [cytosol] => N6,N6-dimethyl-L-lysine [cytosol] + SAH [cytosol]. (No1), encoded by KMT2C and KMT2B.
- N6,N6-dimethyl-L-lysine + SAM => pmet_HMR_6977 in the cytosol. (arm), encoded by (KMT2C and KMT2B) or (KMT2C and KMT2D) or KMT2E or SETD1A or SUV39H1 or DOT1L or NSD2 or KMT5B or ASH1L or KMT2A or KMT5C or SETDB2 or SETD1B or SETDB1 or ENSG00000145391 or NSD3 or SUV39H2 or NSD1 or SETMAR or EHMT1 or SETD2 or KMT5A or SMYD3 or EHMT2.
- 0.045537 prot_Q8NEZ4 [extracellular] + 0.045537 prot_Q9UMN6 [extracellular] + pmet_HMR_6977 [cytosol] => N6,N6,N6-trimethyl-L-lysine [cytosol] + SAH [cytosol]. (No1), encoded by KMT2C and KMT2B.
- N6,N6,N6-trimethyl-L-lysine [cytosol] + H2O [cytosol] + 6.6454e-07 prot_P61009 [extracellular] + 6.6454e-07 prot_P67812 [extracellular] + 6.6454e-07 prot_Q15005 [extracellular] + 6.6454e-07 prot_Q9BY50 [extracellular] + 6.6454e-07 prot_Q9Y6A9 [extracellular] => 2 H+ [cytosol] + N6,N6,N6-trimethyl-L-lysine [cytosol]. (No1), encoded by SPCS1 and SPCS2 and SPCS3 and SEC11A and SEC11C.
- AKG [cytosol] + N6,N6,N6-trimethyl-L-lysine [cytosol] + O2 [cytosol] + 0.0032691 prot_Q9NVH6 [extracellular] => 3-hydroxy-N6,N6,N6-trimethyl-L-lysine [cytosol] + CO2 [cytosol] + succinate [cytosol]. (No1), encoded by TMLHE.
- 3-hydroxy-N6,N6,N6-trimethyl-L-lysine [cytosol] + H+ [cytosol] + 1.8519e-05 prot_P34897 [extracellular] => 4-trimethylammoniobutanal [cytosol] + glycine [cytosol]. (No1), encoded by SHMT2.
- 4-trimethylammoniobutanal [cytosol] + H2O [cytosol] + NAD+ [cytosol] + 7.9365e-05 prot_P49189 [extracellular] => gamma-butyrobetaine [cytosol] + 2 H+ [cytosol] + NADH [cytosol]. (No1), encoded by ALDH9A1.
- AKG [cytosol] + gamma-butyrobetaine [cytosol] + O2 [cytosol] + 8.1699e-06 prot_O75936 [extracellular] => CO2 [cytosol] + L-carnitine [cytosol] + succinate [cytosol]. (No1), encoded by BBOX1.
- 0.045537 prot_Q8NEZ4 [extracellular] + 0.045537 prot_O14686 [extracellular] + pmet_HMR_6977 [cytosol] => N6,N6,N6-trimethyl-L-lysine [cytosol] + SAH [cytosol]. (No2), encoded by KMT2C and KMT2D.
- 0.045537 prot_Q8IZD2 [extracellular] + pmet_HMR_6977 [cytosol] => N6,N6,N6-trimethyl-L-lysine [cytosol] + SAH [cytosol]. (No3), encoded by KMT2E.
- 0.045537 prot_O15047 [extracellular] + pmet_HMR_6977 [cytosol] => N6,N6,N6-trimethyl-L-lysine [cytosol] + SAH [cytosol]. (No4), encoded by SETD1A.
- 0.045537 prot_O43463 [extracellular] + pmet_HMR_6977 [cytosol] => N6,N6,N6-trimethyl-L-lysine [cytosol] + SAH [cytosol]. (No5), encoded by SUV39H1.
- 0.045537 prot_Q8TEK3 [extracellular] + pmet_HMR_6977 [cytosol] => N6,N6,N6-trimethyl-L-lysine [cytosol] + SAH [cytosol]. (No6), encoded by DOT1L.
- 0.045537 prot_O96028 [extracellular] + pmet_HMR_6977 [cytosol] => N6,N6,N6-trimethyl-L-lysine [cytosol] + SAH [cytosol]. (No7), encoded by NSD2.
- 0.045537 prot_Q4FZB7 [extracellular] + pmet_HMR_6977 [cytosol] => N6,N6,N6-trimethyl-L-lysine [cytosol] + SAH [cytosol]. (No8), encoded by KMT5B.
- 0.045537 prot_Q9NR48 [extracellular] + pmet_HMR_6977 [cytosol] => N6,N6,N6-trimethyl-L-lysine [cytosol] + SAH [cytosol]. (No9), encoded by ASH1L.
- 0.045537 prot_Q03164 [extracellular] + pmet_HMR_6977 [cytosol] => N6,N6,N6-trimethyl-L-lysine [cytosol] + SAH [cytosol]. (No10), encoded by KMT2A.
- 0.045537 prot_Q86Y97 [extracellular] + pmet_HMR_6977 [cytosol] => N6,N6,N6-trimethyl-L-lysine [cytosol] + SAH [cytosol]. (No11), encoded by KMT5C.
- 0.045537 prot_Q96T68 [extracellular] + pmet_HMR_6977 [cytosol] => N6,N6,N6-trimethyl-L-lysine [cytosol] + SAH [cytosol]. (No12), encoded by SETDB2.
- 0.045537 prot_Q9UPS6 [extracellular] + pmet_HMR_6977 [cytosol] => N6,N6,N6-trimethyl-L-lysine [cytosol] + SAH [cytosol]. (No13), encoded by SETD1B.
- 0.045537 prot_Q15047 [extracellular] + pmet_HMR_6977 [cytosol] => N6,N6,N6-trimethyl-L-lysine [cytosol] + SAH [cytosol]. (No14), encoded by SETDB1.
- 0.045537 prot_Q8WTS6 [extracellular] + pmet_HMR_6977 [cytosol] => N6,N6,N6-trimethyl-L-lysine [cytosol] + SAH [cytosol]. (No15), encoded by ENSG00000145391.
- 0.045537 prot_Q9BZ95 [extracellular] + pmet_HMR_6977 [cytosol] => N6,N6,N6-trimethyl-L-lysine [cytosol] + SAH [cytosol]. (No16), encoded by NSD3.
- 0.045537 prot_Q9H5I1 [extracellular] + pmet_HMR_6977 [cytosol] => N6,N6,N6-trimethyl-L-lysine [cytosol] + SAH [cytosol]. (No17), encoded by SUV39H2.
- 0.045537 prot_Q96L73 [extracellular] + pmet_HMR_6977 [cytosol] => N6,N6,N6-trimethyl-L-lysine [cytosol] + SAH [cytosol]. (No18), encoded by NSD1.
- 2.2011e-08 prot_Q53H47 [extracellular] + pmet_HMR_6977 [cytosol] => N6,N6,N6-trimethyl-L-lysine [cytosol] + SAH [cytosol]. (No19), encoded by SETMAR.
- 3.1566e-06 prot_Q9H9B1 [extracellular] + pmet_HMR_6977 [cytosol] => N6,N6,N6-trimethyl-L-lysine [cytosol] + SAH [cytosol]. (No20), encoded by EHMT1.
- 0.045537 prot_Q9BYW2 [extracellular] + pmet_HMR_6977 [cytosol] => N6,N6,N6-trimethyl-L-lysine [cytosol] + SAH [cytosol]. (No21), encoded by SETD2.
- 3.1566e-06 prot_Q9NQR1 [extracellular] + pmet_HMR_6977 [cytosol] => N6,N6,N6-trimethyl-L-lysine [cytosol] + SAH [cytosol]. (No22), encoded by KMT5A.
- 0.045537 prot_Q9H7B4 [extracellular] + pmet_HMR_6977 [cytosol] => N6,N6,N6-trimethyl-L-lysine [cytosol] + SAH [cytosol]. (No23), encoded by SMYD3.
- 3.1566e-06 prot_Q96KQ7 [extracellular] + pmet_HMR_6977 [cytosol] => N6,N6,N6-trimethyl-L-lysine [cytosol] + SAH [cytosol]. (No24), encoded by EHMT2.
- 0.045537 prot_Q8NEZ4 [extracellular] + 0.045537 prot_O14686 [extracellular] + pmet_HMR_6976 [cytosol] => N6,N6-dimethyl-L-lysine [cytosol] + SAH [cytosol]. (No2), encoded by KMT2C and KMT2D.
- 0.045537 prot_Q8IZD2 [extracellular] + pmet_HMR_6976 [cytosol] => N6,N6-dimethyl-L-lysine [cytosol] + SAH [cytosol]. (No3), encoded by KMT2E.
- 0.045537 prot_O15047 [extracellular] + pmet_HMR_6976 [cytosol] => N6,N6-dimethyl-L-lysine [cytosol] + SAH [cytosol]. (No4), encoded by SETD1A.
- 0.045537 prot_O43463 [extracellular] + pmet_HMR_6976 [cytosol] => N6,N6-dimethyl-L-lysine [cytosol] + SAH [cytosol]. (No5), encoded by SUV39H1.
- 0.045537 prot_Q8TEK3 [extracellular] + pmet_HMR_6976 [cytosol] => N6,N6-dimethyl-L-lysine [cytosol] + SAH [cytosol]. (No6), encoded by DOT1L.
- 0.045537 prot_O96028 [extracellular] + pmet_HMR_6976 [cytosol] => N6,N6-dimethyl-L-lysine [cytosol] + SAH [cytosol]. (No7), encoded by NSD2.
- 0.045537 prot_Q4FZB7 [extracellular] + pmet_HMR_6976 [cytosol] => N6,N6-dimethyl-L-lysine [cytosol] + SAH [cytosol]. (No8), encoded by KMT5B.
- 0.045537 prot_Q9NR48 [extracellular] + pmet_HMR_6976 [cytosol] => N6,N6-dimethyl-L-lysine [cytosol] + SAH [cytosol]. (No9), encoded by ASH1L.
- 0.045537 prot_Q03164 [extracellular] + pmet_HMR_6976 [cytosol] => N6,N6-dimethyl-L-lysine [cytosol] + SAH [cytosol]. (No10), encoded by KMT2A.
- 0.045537 prot_Q86Y97 [extracellular] + pmet_HMR_6976 [cytosol] => N6,N6-dimethyl-L-lysine [cytosol] + SAH [cytosol]. (No11), encoded by KMT5C.
- 0.045537 prot_Q96T68 [extracellular] + pmet_HMR_6976 [cytosol] => N6,N6-dimethyl-L-lysine [cytosol] + SAH [cytosol]. (No12), encoded by SETDB2.
- 0.045537 prot_Q9UPS6 [extracellular] + pmet_HMR_6976 [cytosol] => N6,N6-dimethyl-L-lysine [cytosol] + SAH [cytosol]. (No13), encoded by SETD1B.
- 0.045537 prot_Q15047 [extracellular] + pmet_HMR_6976 [cytosol] => N6,N6-dimethyl-L-lysine [cytosol] + SAH [cytosol]. (No14), encoded by SETDB1.
- 0.045537 prot_Q8WTS6 [extracellular] + pmet_HMR_6976 [cytosol] => N6,N6-dimethyl-L-lysine [cytosol] + SAH [cytosol]. (No15), encoded by ENSG00000145391.
- 0.045537 prot_Q9BZ95 [extracellular] + pmet_HMR_6976 [cytosol] => N6,N6-dimethyl-L-lysine [cytosol] + SAH [cytosol]. (No16), encoded by NSD3.
- 0.045537 prot_Q9H5I1 [extracellular] + pmet_HMR_6976 [cytosol] => N6,N6-dimethyl-L-lysine [cytosol] + SAH [cytosol]. (No17), encoded by SUV39H2.
- 0.045537 prot_Q96L73 [extracellular] + pmet_HMR_6976 [cytosol] => N6,N6-dimethyl-L-lysine [cytosol] + SAH [cytosol]. (No18), encoded by NSD1.
- 2.2011e-08 prot_Q53H47 [extracellular] + pmet_HMR_6976 [cytosol] => N6,N6-dimethyl-L-lysine [cytosol] + SAH [cytosol]. (No19), encoded by SETMAR.
- 3.1566e-06 prot_Q9H9B1 [extracellular] + pmet_HMR_6976 [cytosol] => N6,N6-dimethyl-L-lysine [cytosol] + SAH [cytosol]. (No20), encoded by EHMT1.
- 0.045537 prot_Q9BYW2 [extracellular] + pmet_HMR_6976 [cytosol] => N6,N6-dimethyl-L-lysine [cytosol] + SAH [cytosol]. (No21), encoded by SETD2.
- 3.1566e-06 prot_Q9NQR1 [extracellular] + pmet_HMR_6976 [cytosol] => N6,N6-dimethyl-L-lysine [cytosol] + SAH [cytosol]. (No22), encoded by KMT5A.
- 0.045537 prot_Q9H7B4 [extracellular] + pmet_HMR_6976 [cytosol] => N6,N6-dimethyl-L-lysine [cytosol] + SAH [cytosol]. (No23), encoded by SMYD3.
- 3.1566e-06 prot_Q96KQ7 [extracellular] + pmet_HMR_6976 [cytosol] => N6,N6-dimethyl-L-lysine [cytosol] + SAH [cytosol]. (No24), encoded by EHMT2.
- pmet_HMR_6975 [cytosol] + 0.045537 prot_Q8NEZ4 [extracellular] + 0.045537 prot_O14686 [extracellular] => N6-methyl-L-lysine [cytosol] + SAH [cytosol]. (No2), encoded by KMT2C and KMT2D.
- pmet_HMR_6975 [cytosol] + 0.045537 prot_Q8IZD2 [extracellular] => N6-methyl-L-lysine [cytosol] + SAH [cytosol]. (No3), encoded by KMT2E.
- pmet_HMR_6975 [cytosol] + 0.045537 prot_O15047 [extracellular] => N6-methyl-L-lysine [cytosol] + SAH [cytosol]. (No4), encoded by SETD1A.
- pmet_HMR_6975 [cytosol] + 0.045537 prot_O43463 [extracellular] => N6-methyl-L-lysine [cytosol] + SAH [cytosol]. (No5), encoded by SUV39H1.
- pmet_HMR_6975 [cytosol] + 0.045537 prot_Q8TEK3 [extracellular] => N6-methyl-L-lysine [cytosol] + SAH [cytosol]. (No6), encoded by DOT1L.
- pmet_HMR_6975 [cytosol] + 0.045537 prot_O96028 [extracellular] => N6-methyl-L-lysine [cytosol] + SAH [cytosol]. (No7), encoded by NSD2.
- pmet_HMR_6975 [cytosol] + 0.045537 prot_Q4FZB7 [extracellular] => N6-methyl-L-lysine [cytosol] + SAH [cytosol]. (No8), encoded by KMT5B.
- pmet_HMR_6975 [cytosol] + 0.045537 prot_Q9NR48 [extracellular] => N6-methyl-L-lysine [cytosol] + SAH [cytosol]. (No9), encoded by ASH1L.
- pmet_HMR_6975 [cytosol] + 0.045537 prot_Q03164 [extracellular] => N6-methyl-L-lysine [cytosol] + SAH [cytosol]. (No10), encoded by KMT2A.
- pmet_HMR_6975 [cytosol] + 0.045537 prot_Q86Y97 [extracellular] => N6-methyl-L-lysine [cytosol] + SAH [cytosol]. (No11), encoded by KMT5C.
- pmet_HMR_6975 [cytosol] + 0.045537 prot_Q96T68 [extracellular] => N6-methyl-L-lysine [cytosol] + SAH [cytosol]. (No12), encoded by SETDB2.
- pmet_HMR_6975 [cytosol] + 0.045537 prot_Q9UPS6 [extracellular] => N6-methyl-L-lysine [cytosol] + SAH [cytosol]. (No13), encoded by SETD1B.
- pmet_HMR_6975 [cytosol] + 0.045537 prot_Q15047 [extracellular] => N6-methyl-L-lysine [cytosol] + SAH [cytosol]. (No14), encoded by SETDB1.
- pmet_HMR_6975 [cytosol] + 0.045537 prot_Q8WTS6 [extracellular] => N6-methyl-L-lysine [cytosol] + SAH [cytosol]. (No15), encoded by ENSG00000145391.
- pmet_HMR_6975 [cytosol] + 0.045537 prot_Q9BZ95 [extracellular] => N6-methyl-L-lysine [cytosol] + SAH [cytosol]. (No16), encoded by NSD3.
- pmet_HMR_6975 [cytosol] + 0.045537 prot_Q9H5I1 [extracellular] => N6-methyl-L-lysine [cytosol] + SAH [cytosol]. (No17), encoded by SUV39H2.
- pmet_HMR_6975 [cytosol] + 0.045537 prot_Q96L73 [extracellular] => N6-methyl-L-lysine [cytosol] + SAH [cytosol]. (No18), encoded by NSD1.
- pmet_HMR_6975 [cytosol] + 2.2011e-08 prot_Q53H47 [extracellular] => N6-methyl-L-lysine [cytosol] + SAH [cytosol]. (No19), encoded by SETMAR.
- pmet_HMR_6975 [cytosol] + 3.1566e-06 prot_Q9H9B1 [extracellular] => N6-methyl-L-lysine [cytosol] + SAH [cytosol]. (No20), encoded by EHMT1.
- pmet_HMR_6975 [cytosol] + 0.045537 prot_Q9BYW2 [extracellular] => N6-methyl-L-lysine [cytosol] + SAH [cytosol]. (No21), encoded by SETD2.
- pmet_HMR_6975 [cytosol] + 3.1566e-06 prot_Q9NQR1 [extracellular] => N6-methyl-L-lysine [cytosol] + SAH [cytosol]. (No22), encoded by KMT5A.
- pmet_HMR_6975 [cytosol] + 0.045537 prot_Q9H7B4 [extracellular] => N6-methyl-L-lysine [cytosol] + SAH [cytosol]. (No23), encoded by SMYD3.
- pmet_HMR_6975 [cytosol] + 3.1566e-06 prot_Q96KQ7 [extracellular] => N6-methyl-L-lysine [cytosol] + SAH [cytosol]. (No24), encoded by EHMT2.
- L-lysine + AKG + 2 H+ + O2 => pmet_HMR_6983 in the cytosol. (arm), encoded by PLOD1 or PLOD3 or PLOD2 or CERCAM.
- pmet_HMR_6983 [cytosol] + 0.00010684 prot_Q02809 [extracellular] => CO2 [cytosol] + H2O [cytosol] + procollagen-5-hydroxy-L-lysine [cytosol] + succinate [cytosol]. (No1), encoded by PLOD1.
- procollagen-5-hydroxy-L-lysine + UDP-galactose => pmet_HMR_6984 in the cytosol. (arm), encoded by PLOD3 or COLGALT1 or COLGALT2.
- 0.00010684 prot_O60568 [extracellular] + pmet_HMR_6984 [cytosol] => 5-(D-galactosyloxy)-L-lysine-procollagen [cytosol] + H+ [cytosol] + UDP [cytosol]. (No1), encoded by PLOD3.
- 5-(D-galactosyloxy)-L-lysine-procollagen [cytosol] + UDP-glucose [cytosol] + 0.00010684 prot_O60568 [extracellular] => 1,2-D-glucosyl-5-D-(galactosyloxy)-L-lysine-procollagen [cytosol] + H+ [cytosol] + UDP [cytosol]. (No1), encoded by PLOD3.
- pmet_HMR_6984 [cytosol] + 0.0025195 prot_Q8NBJ5 [extracellular] => 5-(D-galactosyloxy)-L-lysine-procollagen [cytosol] + H+ [cytosol] + UDP [cytosol]. (No2), encoded by COLGALT1.
- pmet_HMR_6984 [cytosol] + 0.0025195 prot_Q8IYK4 [extracellular] => 5-(D-galactosyloxy)-L-lysine-procollagen [cytosol] + H+ [cytosol] + UDP [cytosol]. (No3), encoded by COLGALT2.
- pmet_HMR_6983 [cytosol] + 0.00010684 prot_O60568 [extracellular] => CO2 [cytosol] + H2O [cytosol] + procollagen-5-hydroxy-L-lysine [cytosol] + succinate [cytosol]. (No2), encoded by PLOD3.
- pmet_HMR_6983 [cytosol] + 0.00010684 prot_O00469 [extracellular] => CO2 [cytosol] + H2O [cytosol] + procollagen-5-hydroxy-L-lysine [cytosol] + succinate [cytosol]. (No3), encoded by PLOD2.
- pmet_HMR_6983 [cytosol] + 0.00010684 prot_Q5T4B2 [extracellular] => CO2 [cytosol] + H2O [cytosol] + procollagen-5-hydroxy-L-lysine [cytosol] + succinate [cytosol]. (No4), encoded by CERCAM.
- L-lysine + SAM => pmet_HMR_8025 in the nucleus. (arm), encoded by (KMT2C and KMT2B) or (KMT2C and KMT2D) or KMT2E or SETD1A or SUV39H1 or DOT1L or EZH2 or EZH1 or NSD2 or KMT5B or ASH1L or KMT2A or KMT5C or SETDB2 or SETD1B or SETDB1 or ENSG00000145391 or NSD3 or SUV39H2 or NSD1 or SETMAR or EHMT1 or SETD2 or KMT5A or EHMT2.
- 0.045537 prot_Q8NEZ4 [extracellular] + 0.045537 prot_Q9UMN6 [extracellular] + pmet_HMR_8025 [nucleus] => histone-N6-methyl-L-lysine [nucleus] + SAH [nucleus]. (No1), encoded by KMT2C and KMT2B.
- histone-N6-methyl-L-lysine + SAM => pmet_HMR_8026 in the nucleus. (arm), encoded by (KMT2C and KMT2B) or (KMT2C and KMT2D) or KMT2E or SETD1A or SUV39H1 or DOT1L or EZH2 or EZH1 or NSD2 or KMT5B or ASH1L or KMT2A or KMT5C or SETDB2 or SETD1B or SETDB1 or ENSG00000145391 or NSD3 or SUV39H2 or NSD1 or SETMAR or EHMT1 or SETD2 or KMT5A or EHMT2.
- 0.045537 prot_Q8NEZ4 [extracellular] + 0.045537 prot_Q9UMN6 [extracellular] + pmet_HMR_8026 [nucleus] => N6,N6-dimethyl-L-lysine [nucleus] + SAH [nucleus]. (No1), encoded by KMT2C and KMT2B.
- N6,N6-dimethyl-L-lysine + SAM => pmet_HMR_8027 in the nucleus. (arm), encoded by (KMT2C and KMT2B) or (KMT2C and KMT2D) or KMT2E or SETD1A or SUV39H1 or DOT1L or EZH2 or EZH1 or NSD2 or KMT5B or ASH1L or KMT2A or KMT5C or SETDB2 or SETD1B or SETDB1 or ENSG00000145391 or NSD3 or SUV39H2 or NSD1 or SETMAR or EHMT1 or SETD2 or KMT5A or EHMT2.
- 0.045537 prot_Q8NEZ4 [extracellular] + 0.045537 prot_Q9UMN6 [extracellular] + pmet_HMR_8027 [nucleus] => N6,N6,N6-trimethyl-L-lysine [nucleus] + SAH [nucleus]. (No1), encoded by KMT2C and KMT2B.
- 0.045537 prot_Q8NEZ4 [extracellular] + 0.045537 prot_O14686 [extracellular] + pmet_HMR_8027 [nucleus] => N6,N6,N6-trimethyl-L-lysine [nucleus] + SAH [nucleus]. (No2), encoded by KMT2C and KMT2D.
- 0.045537 prot_Q8IZD2 [extracellular] + pmet_HMR_8027 [nucleus] => N6,N6,N6-trimethyl-L-lysine [nucleus] + SAH [nucleus]. (No3), encoded by KMT2E.
- 0.045537 prot_O15047 [extracellular] + pmet_HMR_8027 [nucleus] => N6,N6,N6-trimethyl-L-lysine [nucleus] + SAH [nucleus]. (No4), encoded by SETD1A.
- 0.045537 prot_O43463 [extracellular] + pmet_HMR_8027 [nucleus] => N6,N6,N6-trimethyl-L-lysine [nucleus] + SAH [nucleus]. (No5), encoded by SUV39H1.
- 0.045537 prot_Q8TEK3 [extracellular] + pmet_HMR_8027 [nucleus] => N6,N6,N6-trimethyl-L-lysine [nucleus] + SAH [nucleus]. (No6), encoded by DOT1L.
- 0.045537 prot_Q15910 [extracellular] + pmet_HMR_8027 [nucleus] => N6,N6,N6-trimethyl-L-lysine [nucleus] + SAH [nucleus]. (No7), encoded by EZH2.
- 0.045537 prot_Q92800 [extracellular] + pmet_HMR_8027 [nucleus] => N6,N6,N6-trimethyl-L-lysine [nucleus] + SAH [nucleus]. (No8), encoded by EZH1.
- 0.045537 prot_O96028 [extracellular] + pmet_HMR_8027 [nucleus] => N6,N6,N6-trimethyl-L-lysine [nucleus] + SAH [nucleus]. (No9), encoded by NSD2.
- 0.045537 prot_Q4FZB7 [extracellular] + pmet_HMR_8027 [nucleus] => N6,N6,N6-trimethyl-L-lysine [nucleus] + SAH [nucleus]. (No10), encoded by KMT5B.
- 0.045537 prot_Q9NR48 [extracellular] + pmet_HMR_8027 [nucleus] => N6,N6,N6-trimethyl-L-lysine [nucleus] + SAH [nucleus]. (No11), encoded by ASH1L.
- 0.045537 prot_Q03164 [extracellular] + pmet_HMR_8027 [nucleus] => N6,N6,N6-trimethyl-L-lysine [nucleus] + SAH [nucleus]. (No12), encoded by KMT2A.
- 0.045537 prot_Q86Y97 [extracellular] + pmet_HMR_8027 [nucleus] => N6,N6,N6-trimethyl-L-lysine [nucleus] + SAH [nucleus]. (No13), encoded by KMT5C.
- 0.045537 prot_Q96T68 [extracellular] + pmet_HMR_8027 [nucleus] => N6,N6,N6-trimethyl-L-lysine [nucleus] + SAH [nucleus]. (No14), encoded by SETDB2.
- 0.045537 prot_Q9UPS6 [extracellular] + pmet_HMR_8027 [nucleus] => N6,N6,N6-trimethyl-L-lysine [nucleus] + SAH [nucleus]. (No15), encoded by SETD1B.
- 0.045537 prot_Q15047 [extracellular] + pmet_HMR_8027 [nucleus] => N6,N6,N6-trimethyl-L-lysine [nucleus] + SAH [nucleus]. (No16), encoded by SETDB1.
- 0.045537 prot_Q8WTS6 [extracellular] + pmet_HMR_8027 [nucleus] => N6,N6,N6-trimethyl-L-lysine [nucleus] + SAH [nucleus]. (No17), encoded by ENSG00000145391.
- 0.045537 prot_Q9BZ95 [extracellular] + pmet_HMR_8027 [nucleus] => N6,N6,N6-trimethyl-L-lysine [nucleus] + SAH [nucleus]. (No18), encoded by NSD3.
- 0.045537 prot_Q9H5I1 [extracellular] + pmet_HMR_8027 [nucleus] => N6,N6,N6-trimethyl-L-lysine [nucleus] + SAH [nucleus]. (No19), encoded by SUV39H2.
- 0.045537 prot_Q96L73 [extracellular] + pmet_HMR_8027 [nucleus] => N6,N6,N6-trimethyl-L-lysine [nucleus] + SAH [nucleus]. (No20), encoded by NSD1.
- 2.2011e-08 prot_Q53H47 [extracellular] + pmet_HMR_8027 [nucleus] => N6,N6,N6-trimethyl-L-lysine [nucleus] + SAH [nucleus]. (No21), encoded by SETMAR.
- 3.1566e-06 prot_Q9H9B1 [extracellular] + pmet_HMR_8027 [nucleus] => N6,N6,N6-trimethyl-L-lysine [nucleus] + SAH [nucleus]. (No22), encoded by EHMT1.
- 0.045537 prot_Q9BYW2 [extracellular] + pmet_HMR_8027 [nucleus] => N6,N6,N6-trimethyl-L-lysine [nucleus] + SAH [nucleus]. (No23), encoded by SETD2.
- 3.1566e-06 prot_Q9NQR1 [extracellular] + pmet_HMR_8027 [nucleus] => N6,N6,N6-trimethyl-L-lysine [nucleus] + SAH [nucleus]. (No24), encoded by KMT5A.
- 3.1566e-06 prot_Q96KQ7 [extracellular] + pmet_HMR_8027 [nucleus] => N6,N6,N6-trimethyl-L-lysine [nucleus] + SAH [nucleus]. (No25), encoded by EHMT2.
- 0.045537 prot_Q8NEZ4 [extracellular] + 0.045537 prot_O14686 [extracellular] + pmet_HMR_8026 [nucleus] => N6,N6-dimethyl-L-lysine [nucleus] + SAH [nucleus]. (No2), encoded by KMT2C and KMT2D.
- 0.045537 prot_Q8IZD2 [extracellular] + pmet_HMR_8026 [nucleus] => N6,N6-dimethyl-L-lysine [nucleus] + SAH [nucleus]. (No3), encoded by KMT2E.
- 0.045537 prot_O15047 [extracellular] + pmet_HMR_8026 [nucleus] => N6,N6-dimethyl-L-lysine [nucleus] + SAH [nucleus]. (No4), encoded by SETD1A.
- 0.045537 prot_O43463 [extracellular] + pmet_HMR_8026 [nucleus] => N6,N6-dimethyl-L-lysine [nucleus] + SAH [nucleus]. (No5), encoded by SUV39H1.
- 0.045537 prot_Q8TEK3 [extracellular] + pmet_HMR_8026 [nucleus] => N6,N6-dimethyl-L-lysine [nucleus] + SAH [nucleus]. (No6), encoded by DOT1L.
- 0.045537 prot_Q15910 [extracellular] + pmet_HMR_8026 [nucleus] => N6,N6-dimethyl-L-lysine [nucleus] + SAH [nucleus]. (No7), encoded by EZH2.
- 0.045537 prot_Q92800 [extracellular] + pmet_HMR_8026 [nucleus] => N6,N6-dimethyl-L-lysine [nucleus] + SAH [nucleus]. (No8), encoded by EZH1.
- 0.045537 prot_O96028 [extracellular] + pmet_HMR_8026 [nucleus] => N6,N6-dimethyl-L-lysine [nucleus] + SAH [nucleus]. (No9), encoded by NSD2.
- 0.045537 prot_Q4FZB7 [extracellular] + pmet_HMR_8026 [nucleus] => N6,N6-dimethyl-L-lysine [nucleus] + SAH [nucleus]. (No10), encoded by KMT5B.
- 0.045537 prot_Q9NR48 [extracellular] + pmet_HMR_8026 [nucleus] => N6,N6-dimethyl-L-lysine [nucleus] + SAH [nucleus]. (No11), encoded by ASH1L.
- 0.045537 prot_Q03164 [extracellular] + pmet_HMR_8026 [nucleus] => N6,N6-dimethyl-L-lysine [nucleus] + SAH [nucleus]. (No12), encoded by KMT2A.
- 0.045537 prot_Q86Y97 [extracellular] + pmet_HMR_8026 [nucleus] => N6,N6-dimethyl-L-lysine [nucleus] + SAH [nucleus]. (No13), encoded by KMT5C.
- 0.045537 prot_Q96T68 [extracellular] + pmet_HMR_8026 [nucleus] => N6,N6-dimethyl-L-lysine [nucleus] + SAH [nucleus]. (No14), encoded by SETDB2.
- 0.045537 prot_Q9UPS6 [extracellular] + pmet_HMR_8026 [nucleus] => N6,N6-dimethyl-L-lysine [nucleus] + SAH [nucleus]. (No15), encoded by SETD1B.
- 0.045537 prot_Q15047 [extracellular] + pmet_HMR_8026 [nucleus] => N6,N6-dimethyl-L-lysine [nucleus] + SAH [nucleus]. (No16), encoded by SETDB1.
- 0.045537 prot_Q8WTS6 [extracellular] + pmet_HMR_8026 [nucleus] => N6,N6-dimethyl-L-lysine [nucleus] + SAH [nucleus]. (No17), encoded by ENSG00000145391.
- 0.045537 prot_Q9BZ95 [extracellular] + pmet_HMR_8026 [nucleus] => N6,N6-dimethyl-L-lysine [nucleus] + SAH [nucleus]. (No18), encoded by NSD3.
- 0.045537 prot_Q9H5I1 [extracellular] + pmet_HMR_8026 [nucleus] => N6,N6-dimethyl-L-lysine [nucleus] + SAH [nucleus]. (No19), encoded by SUV39H2.
- 0.045537 prot_Q96L73 [extracellular] + pmet_HMR_8026 [nucleus] => N6,N6-dimethyl-L-lysine [nucleus] + SAH [nucleus]. (No20), encoded by NSD1.
- 2.2011e-08 prot_Q53H47 [extracellular] + pmet_HMR_8026 [nucleus] => N6,N6-dimethyl-L-lysine [nucleus] + SAH [nucleus]. (No21), encoded by SETMAR.
- 3.1566e-06 prot_Q9H9B1 [extracellular] + pmet_HMR_8026 [nucleus] => N6,N6-dimethyl-L-lysine [nucleus] + SAH [nucleus]. (No22), encoded by EHMT1.
- 0.045537 prot_Q9BYW2 [extracellular] + pmet_HMR_8026 [nucleus] => N6,N6-dimethyl-L-lysine [nucleus] + SAH [nucleus]. (No23), encoded by SETD2.
- 3.1566e-06 prot_Q9NQR1 [extracellular] + pmet_HMR_8026 [nucleus] => N6,N6-dimethyl-L-lysine [nucleus] + SAH [nucleus]. (No24), encoded by KMT5A.
- 3.1566e-06 prot_Q96KQ7 [extracellular] + pmet_HMR_8026 [nucleus] => N6,N6-dimethyl-L-lysine [nucleus] + SAH [nucleus]. (No25), encoded by EHMT2.
- 0.045537 prot_Q8NEZ4 [extracellular] + 0.045537 prot_O14686 [extracellular] + pmet_HMR_8025 [nucleus] => histone-N6-methyl-L-lysine [nucleus] + SAH [nucleus]. (No2), encoded by KMT2C and KMT2D.
- 0.045537 prot_Q8IZD2 [extracellular] + pmet_HMR_8025 [nucleus] => histone-N6-methyl-L-lysine [nucleus] + SAH [nucleus]. (No3), encoded by KMT2E.
- 0.045537 prot_O15047 [extracellular] + pmet_HMR_8025 [nucleus] => histone-N6-methyl-L-lysine [nucleus] + SAH [nucleus]. (No4), encoded by SETD1A.
- 0.045537 prot_O43463 [extracellular] + pmet_HMR_8025 [nucleus] => histone-N6-methyl-L-lysine [nucleus] + SAH [nucleus]. (No5), encoded by SUV39H1.
- 0.045537 prot_Q8TEK3 [extracellular] + pmet_HMR_8025 [nucleus] => histone-N6-methyl-L-lysine [nucleus] + SAH [nucleus]. (No6), encoded by DOT1L.
- pmet_HMR_8025 [nucleus] + 0.045537 prot_Q15910 [extracellular] => histone-N6-methyl-L-lysine [nucleus] + SAH [nucleus]. (No7), encoded by EZH2.
- pmet_HMR_8025 [nucleus] + 0.045537 prot_Q92800 [extracellular] => histone-N6-methyl-L-lysine [nucleus] + SAH [nucleus]. (No8), encoded by EZH1.
- 0.045537 prot_O96028 [extracellular] + pmet_HMR_8025 [nucleus] => histone-N6-methyl-L-lysine [nucleus] + SAH [nucleus]. (No9), encoded by NSD2.
- 0.045537 prot_Q4FZB7 [extracellular] + pmet_HMR_8025 [nucleus] => histone-N6-methyl-L-lysine [nucleus] + SAH [nucleus]. (No10), encoded by KMT5B.
- 0.045537 prot_Q9NR48 [extracellular] + pmet_HMR_8025 [nucleus] => histone-N6-methyl-L-lysine [nucleus] + SAH [nucleus]. (No11), encoded by ASH1L.
- 0.045537 prot_Q03164 [extracellular] + pmet_HMR_8025 [nucleus] => histone-N6-methyl-L-lysine [nucleus] + SAH [nucleus]. (No12), encoded by KMT2A.
- 0.045537 prot_Q86Y97 [extracellular] + pmet_HMR_8025 [nucleus] => histone-N6-methyl-L-lysine [nucleus] + SAH [nucleus]. (No13), encoded by KMT5C.
- 0.045537 prot_Q96T68 [extracellular] + pmet_HMR_8025 [nucleus] => histone-N6-methyl-L-lysine [nucleus] + SAH [nucleus]. (No14), encoded by SETDB2.
- 0.045537 prot_Q9UPS6 [extracellular] + pmet_HMR_8025 [nucleus] => histone-N6-methyl-L-lysine [nucleus] + SAH [nucleus]. (No15), encoded by SETD1B.
- 0.045537 prot_Q15047 [extracellular] + pmet_HMR_8025 [nucleus] => histone-N6-methyl-L-lysine [nucleus] + SAH [nucleus]. (No16), encoded by SETDB1.
- 0.045537 prot_Q8WTS6 [extracellular] + pmet_HMR_8025 [nucleus] => histone-N6-methyl-L-lysine [nucleus] + SAH [nucleus]. (No17), encoded by ENSG00000145391.
- 0.045537 prot_Q9BZ95 [extracellular] + pmet_HMR_8025 [nucleus] => histone-N6-methyl-L-lysine [nucleus] + SAH [nucleus]. (No18), encoded by NSD3.
- 0.045537 prot_Q9H5I1 [extracellular] + pmet_HMR_8025 [nucleus] => histone-N6-methyl-L-lysine [nucleus] + SAH [nucleus]. (No19), encoded by SUV39H2.
- 0.045537 prot_Q96L73 [extracellular] + pmet_HMR_8025 [nucleus] => histone-N6-methyl-L-lysine [nucleus] + SAH [nucleus]. (No20), encoded by NSD1.
- 2.2011e-08 prot_Q53H47 [extracellular] + pmet_HMR_8025 [nucleus] => histone-N6-methyl-L-lysine [nucleus] + SAH [nucleus]. (No21), encoded by SETMAR.
- 3.1566e-06 prot_Q9H9B1 [extracellular] + pmet_HMR_8025 [nucleus] => histone-N6-methyl-L-lysine [nucleus] + SAH [nucleus]. (No22), encoded by EHMT1.
- 0.045537 prot_Q9BYW2 [extracellular] + pmet_HMR_8025 [nucleus] => histone-N6-methyl-L-lysine [nucleus] + SAH [nucleus]. (No23), encoded by SETD2.
- 3.1566e-06 prot_Q9NQR1 [extracellular] + pmet_HMR_8025 [nucleus] => histone-N6-methyl-L-lysine [nucleus] + SAH [nucleus]. (No24), encoded by KMT5A.
- 3.1566e-06 prot_Q96KQ7 [extracellular] + pmet_HMR_8025 [nucleus] => histone-N6-methyl-L-lysine [nucleus] + SAH [nucleus]. (No25), encoded by EHMT2.
- N6,N6,N6-trimethyl-L-lysine [endoplasmic reticulum] + H2O [endoplasmic reticulum] + 6.6454e-07 prot_P61009 [extracellular] + 6.6454e-07 prot_P67812 [extracellular] + 6.6454e-07 prot_Q15005 [extracellular] + 6.6454e-07 prot_Q9BY50 [extracellular] + 6.6454e-07 prot_Q9Y6A9 [extracellular] => H+ [endoplasmic reticulum] + N6,N6,N6-trimethyl-L-lysine [endoplasmic reticulum] + peptide sans lysine [endoplasmic reticulum]. (No1), encoded by SPCS1 and SPCS2 and SPCS3 and SEC11A and SEC11C.
- 2-oxoadipate [mitochondria] + CoA [mitochondria] + NAD+ [mitochondria] + 4.8393e-07 prot_P09622 [extracellular] + 4.8393e-07 prot_P36957 [extracellular] + 4.8393e-07 prot_Q02218 [extracellular] => CO2 [mitochondria] + glutaryl-CoA [mitochondria] + NADH [mitochondria]. (No1), encoded by DLD and DLST and OGDH.
- AKG [mitochondria] + H+ [mitochondria] + lysine [mitochondria] + NADPH [mitochondria] + 0.0073877 prot_Q9UDR5 [extracellular] => H2O [mitochondria] + NADP+ [mitochondria] + saccharopine [mitochondria]. (No1), encoded by AASS.
- H2O + NAD+ + saccharopine => pmet_HMR_4667 in the mitochondria. (arm), encoded by AASS or SCCPDH.
- 0.0073877 prot_Q9UDR5 [extracellular] + pmet_HMR_4667 [mitochondria] => 2-aminoadipate 6-semialdehyde [mitochondria] + glutamate [mitochondria] + H+ [mitochondria] + NADH [mitochondria]. (No1), encoded by AASS.
- 2-aminoadipate 6-semialdehyde [mitochondria] + H2O [mitochondria] + NAD+ [mitochondria] + 7.9365e-05 prot_P49419 [extracellular] => 2 H+ [mitochondria] + L-2-aminoadipate [mitochondria] + NADH [mitochondria]. (No1), encoded by ALDH7A1.
- AKG [mitochondria] + L-2-aminoadipate [mitochondria] + 6.3131e-07 prot_Q8N5Z0 [extracellular] => 2-oxoadipate [mitochondria] + glutamate [mitochondria]. (reversible) (No1), encoded by AADAT.
- 2-oxoadipate [mitochondria] + glutamate [mitochondria] + 5.7392e-05 prot_Q8N5Z0 [extracellular] => AKG [mitochondria] + L-2-aminoadipate [mitochondria]. (No1), encoded by AADAT.
- 2-oxoadipate + H+ + lipoamide => pmet_HMR_4599 in the mitochondria. (arm), encoded by OGDH or DHTKD1.
- 0.00020281 prot_Q02218 [extracellular] + pmet_HMR_4599 [mitochondria] => CO2 [mitochondria] + S-glutaryldihydrolipoamide [mitochondria]. (No1), encoded by OGDH.
- CoA [mitochondria] + S-glutaryldihydrolipoamide [mitochondria] + 9.4162e-06 prot_P36957 [extracellular] => dihydrolipoamide [mitochondria] + glutaryl-CoA [mitochondria]. (No1), encoded by DLST.
- pmet_HMR_4599 [mitochondria] + 0.00020281 prot_Q96HY7 [extracellular] => CO2 [mitochondria] + S-glutaryldihydrolipoamide [mitochondria]. (No2), encoded by DHTKD1.
- pmet_HMR_4667 [mitochondria] + 1.5288e-07 prot_Q8NBX0 [extracellular] => 2-aminoadipate 6-semialdehyde [mitochondria] + glutamate [mitochondria] + H+ [mitochondria] + NADH [mitochondria]. (No2), encoded by SCCPDH.
- H2O [mitochondria] + NADP+ [mitochondria] + saccharopine [mitochondria] + 0.0073877 prot_Q9UDR5 [extracellular] => 2-aminoadipate 6-semialdehyde [mitochondria] + glutamate [mitochondria] + H+ [mitochondria] + NADPH [mitochondria]. (No1), encoded by AASS.
- 2-oxoadipate [cytosol] + glutamate [cytosol] + 5.7392e-05 prot_Q8N5Z0 [extracellular] => AKG [cytosol] + L-2-aminoadipate [cytosol]. (No1), encoded by AADAT.
- AKG [cytosol] + L-2-aminoadipate [cytosol] + 6.3131e-07 prot_Q8N5Z0 [extracellular] => 2-oxoadipate [cytosol] + glutamate [cytosol]. (reversible) (No1), encoded by AADAT.
- 2-aminoadipate 6-semialdehyde [cytosol] + H2O [cytosol] + NAD+ [cytosol] + 7.9365e-05 prot_P49419 [extracellular] => 2 H+ [cytosol] + L-2-aminoadipate [cytosol] + NADH [cytosol]. (No1), encoded by ALDH7A1.
- 1-piperideine-6-carboxylate [cytosol] + H+ [cytosol] + H2O [cytosol] + 2.0129e-05 prot_Q6UVY6 [extracellular] => 2-aminoadipate 6-semialdehyde [cytosol]. (No1), encoded by MOXD1.
- 2-aminoadipate 6-semialdehyde [cytosol] + 2.0129e-05 prot_Q6UVY6 [extracellular] => 1-piperideine-6-carboxylate [cytosol] + H+ [cytosol] + H2O [cytosol]. (reversible) (No1), encoded by MOXD1.

Genes: DLD, DLST, OGDH, AASS, AADAT, DHTKD1, SCCPDH, ALDH7A1, MOXD1, KMT2C, KMT2B, KMT2D, KMT2E, SETD1A, SUV39H1, DOT1L, NSD2, KMT5B, ASH1L, KMT2A, KMT5C, SETDB2, SETD1B, SETDB1, ENSG00000145391, NSD3, SUV39H2, NSD1, SETMAR, EHMT1, SETD2, KMT5A, SMYD3, EHMT2, SPCS1, SPCS2, SPCS3, SEC11A, SEC11C, TMLHE, SHMT2, ALDH9A1, BBOX1, PLOD1, PLOD3, PLOD2, CERCAM, COLGALT1, COLGALT2, EZH2, EZH1